One subsystem of ecModel (SysBioChalmers/EnzymeConstrained_humanModels), a genome-scale metabolic model of Homo sapiens: 4 reactions and 7 genes.
The model file names no subsystems; reactions are grouped by the subsystem or pathway that their identifiers have in BiGG, VMH, KEGG or MetaCyc, so a group may be only a fragment of its pathway.

1. L-Tryptophan, Tetrahydrobiopterin:Oxygen Oxidoreductase (5-Hydroxylating) (No1)
   O2 [cytosol] + tetrahydrobiopterin [cytosol] + tryptophan [cytosol] + 4.12746e-05 prot_P17752 [extracellular] -> 5-hydroxy-L-tryptophan [cytosol] + dihydrobiopterin [cytosol] + H2O [cytosol]
   Genes: TPH1

2. 2-Amino-4-Hydroxy-6- (Erythro-1, 2, 3-Trihydroxypropyl) Dihydropteridine Triphosphate 7, 8-8, 9-Dihydrolase (arm)
   6-[(1S,2R)-1,2-dihydroxy-3-triphosphooxypropyl]-7,8-dihydropterin + H2O -> pmet_r0709  (nucleus)
   Genes: HADHA or EHHADH or ECHS1

3. Formamidopyrimidine Nucleoside Triphosphate 7, 8-8, 9-Dihydrolase (arm)
   formamidopyrimidine nucleoside triphosphate + H2O -> pmet_r0776  (nucleus)
   Genes: HADHA or EHHADH or ECHS1

4. GTP 7, 8-8, 9-Dihydrolase (arm)
   2,5-diaminopyrimidine nucleoside triphosphate -> pmet_r0778  (nucleus)
   Genes: HSD17B10 or HADHA or EHHADH or HSD17B4 or HADH

Genes: TPH1, HADHA, EHHADH, ECHS1, HSD17B10, HSD17B4, HADH

Subsystem: Tetrahydrobiopterin metabolism